De Novo Triacylglycerol Biosynthesis TG(i-22:0/14:0/i-12:0) (SMP0104223, PW105263)

Organism: Mus musculus
Category: Metabolic
Propagated by homology from PW042588

Description
A triglyceride (TG, triacylglycerol, TAG, or triacylglyceride) is an ester derived from glycerol and three fatty acids. Triglycerides are the main constituents of body fat in humans and other animals, as well as vegetable fat. They are also present in the blood to enable the bidirectional transference of adipose fat and blood glucose from the liver, and are a major component of human skin oils (Wikipedia). De novo biosynthesis of triglycerides is also known as the phosphatidic acid pathway, and it is mainly associated with the liver and adipose tissue. All membrane-localized enzymes are coloured dark green in the image. First, dihydroxyacetone phosphate (or glycerone phosphate) from glycolysis is used by the cytosolic enzyme glycerol-3-phosphate dehydrogenase [NAD(+)] to synthesize sn-glycerol 3-phosphate. Second, the mitochondrial outer membrane enzyme glycerol-3-phosphate acyltransferase esterifies an acyl-group to the sn-1 position of sn-glycerol 3-phosphate to form 1-acyl-sn-glycerol 3-phosphate (lysophosphatidic acid or LPA). The next three steps are localized to the endoplasmic reticulum membrane. The enzyme 1-acyl-sn-glycerol-3-phosphate acyltransferase converts LPA into phosphatidic acid (1,2-diacyl-sn-glycerol 3-phosphate) by esterifying an acyl-group to the sn-2 position of the glycerol backbone. Next, magnesium-dependent phosphatidate phosphatase catalyzes the conversion of phosphatidic acid into diacylglycerol. Last, the enzyme diacylglycerol O-acyltransferase synthesizes triacylglycerol from diacylglycerol and a fatty acyl-CoA.

Reactions and transport
1. NADH + Dihydroxyacetone phosphate + Hydrogen Ion => NAD + Glycerol 3-phosphate; catalysed by Glycerol-3-phosphate dehydrogenase [NAD(+)], cytoplasmic (Gpd1)
2. Isodocosanoyl-CoA + Glycerol 3-phosphate => Coenzyme A + LPA(i-22:0/0:0); catalysed by Glycerol-3-phosphate acyltransferase 1, mitochondrial (Gpam)
3. Transport: LPA(i-22:0/0:0) [Mitochondrial Outer Membrane] => LPA(i-22:0/0:0) [Endoplasmic Reticulum Membrane]
4. LPA(i-22:0/0:0) + Tetradecanoyl-CoA => Coenzyme A + PA(i-22:0/14:0); catalysed by 1-acyl-sn-glycerol-3-phosphate acyltransferase beta (Agpat2)
5. PA(i-22:0/14:0) + Water => DG(i-22:0/14:0/0:0) + Phosphate; catalysed by Phosphatidate phosphatase LPIN1 (Lpin1)
6. DG(i-22:0/14:0/0:0) + Isododecanoyl-CoA => Coenzyme A + TG(i-22:0/14:0/i-12:0); catalysed by Diacylglycerol O-acyltransferase 1 (Dgat1)

Linked pathways
Glycolysis via Dihydroxyacetone phosphate

Proteins
Diacylglycerol O-acyltransferase 1 (Dgat1, Q9Z2A7); Glycerol-3-phosphate acyltransferase 1, mitochondrial (Gpam, Q61586); Phosphatidate phosphatase LPIN1 (Lpin1, Q91ZP3); 1-acyl-sn-glycerol-3-phosphate acyltransferase beta (Agpat2, Q8K3K7); Glycerol-3-phosphate dehydrogenase [NAD(+)], cytoplasmic (Gpd1, P13707)

Metabolites
Coenzyme A; DG(i-22:0/14:0/0:0); Dihydroxyacetone phosphate; Glycerol 3-phosphate; Hydrogen Ion; Isodocosanoyl-CoA; Isododecanoyl-CoA; LPA(i-22:0/0:0); NAD; NADH; PA(i-22:0/14:0); Phosphate; TG(i-22:0/14:0/i-12:0); Tetradecanoyl-CoA; Water

References
PMID 8944226